AGORA2 Bifidobacterium longum subsp longum F8: Transport, extracellular (part 1 of 3)
Organism: Bifidobacterium longum subsp longum F8
489 reactions and 88 genes.

reaction | equation | compartment | EC | gene rule | PMID
12PPDt: S-Propane-1,2-diol facilitated transport | (S)-propane-1,2-diol [extracellular space] <-> (S)-propane-1,2-diol [cytosol] | several | - | - | -
1HIBUPGLU_St2: Glucuronate transport in via proton symport (in),1-hydroxy S-ibuprofen-glucuronide | 1-hydroxy S-ibuprofen-glucuronide [extracellular space] + proton [extracellular space] -> 1-hydroxy S-ibuprofen-glucuronide [cytosol] + proton [cytosol] | several | - | - | -
1HIBUP_Ste: beta-glucuronidase reaction product export,1-hydroxy S-ibuprofen | 1-hydroxy S-ibuprofen [cytosol] -> 1-hydroxy S-ibuprofen [extracellular space] | several | - | - | -
1HMDGLUCt2: Glucuronate transport in via proton symport 1-OH-midazolam-glucuronide | 1-OH-midazolam-glucuronide [extracellular space] + proton [extracellular space] -> 1-OH-midazolam-glucuronide [cytosol] + proton [cytosol] | several | - | - | -
1OHMDZte: beta-glucuronidase reaction product export 1-OH-midazolam | 1-OH-midazolam [cytosol] -> 1-OH-midazolam [extracellular space] | several | - | - | -
2HATVACIDGLUCt2: Glucuronate transport in via proton symport 2-hydroxy-atorvastatin-acyl-glucuronide | 2-hydroxy-atorvastatin-acyl-glucuronide [extracellular space] + proton [extracellular space] -> 2-hydroxy-atorvastatin-acyl-glucuronide [cytosol] + proton [cytosol] | several | - | - | -
2HATVACIDte: beta-glucuronidase reaction product export 2-hydroxy-atorvastatin-acid / ortho-hydroxy-atorvastatin acid | 2-hydroxy-atorvastatin-acid / ortho-hydroxy-atorvastatin acid [cytosol] -> 2-hydroxy-atorvastatin-acid / ortho-hydroxy-atorvastatin acid [extracellular space] | several | - | - | -
2HATVLACGLUCt2: Glucuronate transport in via proton symport 2-hydroxy-atorvastatin-lactone-glucuronide | 2-hydroxy-atorvastatin-lactone-glucuronide [extracellular space] + proton [extracellular space] -> 2-hydroxy-atorvastatin-lactone-glucuronide [cytosol] + proton [cytosol] | several | - | - | -
2HATVLACte: beta-glucuronidase reaction product export 2-hydroxy-atorvastatin-lactone / ortho-hydroxy-atorvastatin lactone | 2-hydroxy-atorvastatin-lactone / ortho-hydroxy-atorvastatin lactone [cytosol] -> 2-hydroxy-atorvastatin-lactone / ortho-hydroxy-atorvastatin lactone [extracellular space] | several | - | - | -
2HIBUPGLU_St2: Glucuronate transport in via proton symport (in),2-hydroxy S-ibuprofen-glucuronide | 2-hydroxy S-ibuprofen-glucuronide [extracellular space] + proton [extracellular space] -> 2-hydroxy S-ibuprofen-glucuronide [cytosol] + proton [cytosol] | several | - | - | -
2HIBUP_Ste: beta-glucuronidase reaction product export,2-hydroxy-S-ibuprofen | 2-hydroxy-S-ibuprofen [cytosol] -> 2-hydroxy-S-ibuprofen [extracellular space] | several | - | - | -
2OH_CBZ_GLCt2: Glucuronate transport in via proton symport 2-Hydroxy Carbamazepine Glucuronide | 2-Hydroxy Carbamazepine Glucuronide [extracellular space] + proton [extracellular space] -> 2-Hydroxy Carbamazepine Glucuronide [cytosol] + proton [cytosol] | several | - | - | -
2OH_CBZte: beta-glucuronidase reaction product export 2-Hydroxycarbamazepine | 2-Hydroxycarbamazepine [cytosol] -> 2-Hydroxycarbamazepine [extracellular space] | several | - | - | -
2OH_MTZ_GLCt2: Glucuronate transport in via proton symport 2-Hydroxymetronidazole Glucuronide | 2-Hydroxymetronidazole Glucuronide [extracellular space] + proton [extracellular space] -> 2-Hydroxymetronidazole Glucuronide [cytosol] + proton [cytosol] | several | - | - | -
2OH_MTZte: beta-glucuronidase reaction product export 2-Hydroxymetronidazole | 2-Hydroxymetronidazole [cytosol] -> 2-Hydroxymetronidazole [extracellular space] | several | - | - | -
3HIBUPGLU_St2: Glucuronate transport in via proton symport (in),3-hydroxy S-ibuprofen-glucuronide | 3-hydroxy S-ibuprofen-glucuronide [extracellular space] + proton [extracellular space] -> 3-hydroxy S-ibuprofen-glucuronide [cytosol] + proton [cytosol] | several | - | - | -
3HIBUP_Ste: beta-glucuronidase reaction product export,3-hydroxy S-ibuprofen | 3-hydroxy S-ibuprofen [cytosol] -> 3-hydroxy S-ibuprofen [extracellular space] | several | - | - | -
3MEACMPte: beta-glucuronidase reaction product export 3-methoxy-acetaminophen | 3-methoxy-acetaminophen [cytosol] -> 3-methoxy-acetaminophen [extracellular space] | several | - | - | -
3OH_CBZ_GLCt2: Glucuronate transport in via proton symport 3-Hydroxy Carbamazepine Glucuronide | 3-Hydroxy Carbamazepine Glucuronide [extracellular space] + proton [extracellular space] -> 3-Hydroxy Carbamazepine Glucuronide [cytosol] + proton [cytosol] | several | - | - | -
3OH_CBZte: beta-glucuronidase reaction product export 3-Hydroxycarbamazepine | 3-Hydroxycarbamazepine [cytosol] -> 3-Hydroxycarbamazepine [extracellular space] | several | - | - | -
3OH_DLOR_GLCt2: Glucuronate transport in via proton symport 3-Hydroxydesloratadine Glucuronide | 3-Hydroxydesloratadine Glucuronide [extracellular space] + proton [extracellular space] -> 3-Hydroxydesloratadine Glucuronide [cytosol] + proton [cytosol] | several | - | - | -
3OH_DLORte: beta-glucuronidase reaction product export 3-Hydroxydesloratadine | 3-Hydroxydesloratadine [cytosol] -> 3-Hydroxydesloratadine [extracellular space] | several | - | - | -
3OH_MDEA_GLCt2: Glucuronate transport in via proton symport 3-Hydroxy N-Desethylamiodarone Glucuronide (3-Hydroxy_MDEA_Glc) (M15) | 3-Hydroxy N-Desethylamiodarone Glucuronide (3-Hydroxy_MDEA_Glc) (M15) [extracellular space] + proton [extracellular space] -> 3-Hydroxy N-Desethylamiodarone Glucuronide (3-Hydroxy_MDEA_Glc) (M15) [cytosol] + proton [cytosol] | several | - | - | -
3OH_MDEAte: beta-glucuronidase reaction product export 3-Hydroxy N-Desethylamiodarone (3-Hydroxy_MDEA) (M8) | 3-Hydroxy N-Desethylamiodarone (3-Hydroxy_MDEA) (M8) [cytosol] -> 3-Hydroxy N-Desethylamiodarone (3-Hydroxy_MDEA) (M8) [extracellular space] | several | - | - | -
3OH_MXN_GLCt2: Glucuronate transport in via proton symport 3-Hydroxymorphinan O-Glucuronide | 3-Hydroxymorphinan O-Glucuronide [extracellular space] + proton [extracellular space] -> 3-Hydroxymorphinan O-Glucuronide [cytosol] + proton [cytosol] | several | - | - | -
3OH_MXNte: beta-glucuronidase reaction product export 3-Hydroxymorphinan | 3-Hydroxymorphinan [cytosol] -> 3-Hydroxymorphinan [extracellular space] | several | - | - | -
4ABZt2: 4-aminobenzoic acid transport via proton symport | 4-Aminobenzoate [extracellular space] + proton [extracellular space] -> 4-Aminobenzoate [cytosol] + proton [cytosol] | several | - | - | -
4DH_TPNO_1GLCt2: Glucuronate transport in via proton symport 4-Dehydroxytempol 1-O-Glucuronide | 4-Dehydroxytempol 1-O-Glucuronide [extracellular space] + proton [extracellular space] -> 4-Dehydroxytempol 1-O-Glucuronide [cytosol] + proton [cytosol] | several | - | - | -
4DH_TPNOte: beta-glucuronidase reaction product export 4-Dehydroxytempol | 4-Dehydroxytempol [cytosol] -> 4-Dehydroxytempol [extracellular space] | several | - | - | -
4HMDGLUCt2: Glucuronate transport in via proton symport 4-OH-midazolam-glucuronide | 4-OH-midazolam-glucuronide [extracellular space] + proton [extracellular space] -> 4-OH-midazolam-glucuronide [cytosol] + proton [cytosol] | several | - | - | -
4OHMDZte: beta-glucuronidase reaction product export 4-OH-midazolam | 4-OH-midazolam [cytosol] -> 4-OH-midazolam [extracellular space] | several | - | - | -
4OH_DCF_GLCt2: Glucuronate transport in via proton symport 4-Hydroxydiclofenac Glucuronide | 4-Hydroxydiclofenac Glucuronide [extracellular space] + proton [extracellular space] -> 4-Hydroxydiclofenac Glucuronide [cytosol] + proton [cytosol] | several | - | - | -
4OH_DCFte: beta-glucuronidase reaction product export 4-Hydroxydiclofenac | 4-Hydroxydiclofenac [cytosol] -> 4-Hydroxydiclofenac [extracellular space] | several | - | - | -
4OH_KP_GLCt2: Glucuronate transport in via proton symport 4-Hydroxybenzyl Ketoprofen Glucuronide | 4-Hydroxybenzyl Ketoprofen Glucuronide [extracellular space] + proton [extracellular space] -> 4-Hydroxybenzyl Ketoprofen Glucuronide [cytosol] + proton [cytosol] | several | - | - | -
4OH_KPte: beta-glucuronidase reaction product export 4-Hydroxybenzyl Ketoprofen | 4-Hydroxybenzyl Ketoprofen [cytosol] -> 4-Hydroxybenzyl Ketoprofen [extracellular space] | several | - | - | -
4OH_LEVOLE_GLCt2: Glucuronate transport in via proton symport 4-Hydroxy Levamisole Glucuronide | 4-Hydroxy Levamisole Glucuronide [extracellular space] + proton [extracellular space] -> 4-Hydroxy Levamisole Glucuronide [cytosol] + proton [cytosol] | several | - | - | -
4OH_LEVOLEte: beta-glucuronidase reaction product export 4-Hydroxy Levamisole (M1) | 4-Hydroxy Levamisole (M1) [cytosol] -> 4-Hydroxy Levamisole (M1) [extracellular space] | several | - | - | -
4OH_METH_GLCt2: Glucuronate transport in via proton symport 4-Hydroxymethamphetamine Glucuronide | 4-Hydroxymethamphetamine Glucuronide [extracellular space] + proton [extracellular space] -> 4-Hydroxymethamphetamine Glucuronide [cytosol] + proton [cytosol] | several | - | - | -
4OH_METHte: beta-glucuronidase reaction product export 4-Hydroxymethamphetamine | 4-Hydroxymethamphetamine [cytosol] -> 4-Hydroxymethamphetamine [extracellular space] | several | - | - | -
4OH_PROPL_GLCt2: Glucuronate transport in via proton symport 4-Hydroxypropranolol Glucuronide | 4-Hydroxypropranolol Glucuronide [extracellular space] + proton [extracellular space] -> 4-Hydroxypropranolol Glucuronide [cytosol] + proton [cytosol] | several | - | - | -
4OH_PROPLte: beta-glucuronidase reaction product export 4-Hydroxypropanolol | 4-Hydroxypropanolol [cytosol] -> 4-Hydroxypropanolol [extracellular space] | several | - | - | -
4OH_TRZ_GLCt2: Glucuronate transport in via proton symport 4-Hydroxy Triazolam Glucuronide | 4-Hydroxy Triazolam Glucuronide [extracellular space] + proton [extracellular space] -> 4-Hydroxy Triazolam Glucuronide [cytosol] + proton [cytosol] | several | - | - | -
4OH_TRZte: beta-glucuronidase reaction product export 4-Hydroxytriazolam | 4-Hydroxytriazolam [cytosol] -> 4-Hydroxytriazolam [extracellular space] | several | - | - | -
4OH_VCZ_GLCt2: Glucuronate transport in via proton symport 4-Hydroxyvoriconazole Glucuronide | 4-Hydroxyvoriconazole Glucuronide [extracellular space] + proton [extracellular space] -> 4-Hydroxyvoriconazole Glucuronide [cytosol] + proton [cytosol] | several | - | - | -
4OH_VCZte: beta-glucuronidase reaction product export 4-Hydroxyvoriconazole | 4-Hydroxyvoriconazole [cytosol] -> 4-Hydroxyvoriconazole [extracellular space] | several | - | - | -
5FURAt: 5-Fluorouracil transport via Faciliated Diffusion | 5-Fluorouracil [extracellular space] <-> 5-Fluorouracil [cytosol] | several | - | - | -
5OHFVSGLUt2: Glucuronate transport in via proton symport 5-hydroxy-fluvastatin-glucuronide | 5-hydroxy-fluvastatin-glucuronide [extracellular space] + proton [extracellular space] -> 5-hydroxy-fluvastatin-glucuronide [cytosol] + proton [cytosol] | several | - | - | -
5OHFVSte: beta-glucuronidase reaction product export 5-hydroxy-fluvastatin | 5-hydroxy-fluvastatin [cytosol] -> 5-hydroxy-fluvastatin [extracellular space] | several | - | - | -
5OH_SULFP_GLCt2: Glucuronate transport in via proton symport 5-Hydroxy-Sulfapyridine-O-Glucuronide | 5-Hydroxy-Sulfapyridine-O-Glucuronide [extracellular space] + proton [extracellular space] -> 5-Hydroxy-Sulfapyridine-O-Glucuronide [cytosol] + proton [cytosol] | several | - | - | -
5OH_SULFPte: beta-glucuronidase reaction product export 5-Hydroxy-Sulfapyridine | 5-Hydroxy-Sulfapyridine [cytosol] -> 5-Hydroxy-Sulfapyridine [extracellular space] | several | - | - | -
6BHGLZGLCt2: Glucuronate transport in via proton symport 6-beta-OH-gliclazide-glucuronide | 6-beta-OH-gliclazide-glucuronide [extracellular space] + proton [extracellular space] -> 6-beta-OH-gliclazide-glucuronide [cytosol] + proton [cytosol] | several | - | - | -
6BHGLZte: beta-glucuronidase reaction product export 6-beta-OH-gliclazide | 6-beta-OH-gliclazide [cytosol] -> 6-beta-OH-gliclazide [extracellular space] | several | - | - | -
6OHFVSGLUt2: Glucuronate transport in via proton symport 6-hydroxy-fluvastatin-glucuronide | 6-hydroxy-fluvastatin-glucuronide [extracellular space] + proton [extracellular space] -> 6-hydroxy-fluvastatin-glucuronide [cytosol] + proton [cytosol] | several | - | - | -
6OHFVSte: beta-glucuronidase reaction product export 6-hydroxy-fluvastatin | 6-hydroxy-fluvastatin [cytosol] -> 6-hydroxy-fluvastatin [extracellular space] | several | - | - | -
7BHGLZGLCt2: Glucuronate transport in via proton symport (in),7-beta-OH-gliclazide-glucuronide | 7-beta-OH-gliclazide-glucuronide [extracellular space] + proton [extracellular space] -> 7-beta-OH-gliclazide-glucuronide [cytosol] + proton [cytosol] | several | - | - | -
7BHGLZte: beta-glucuronidase reaction product export,7-beta-OH-gliclazide | 7-beta-OH-gliclazide [cytosol] -> 7-beta-OH-gliclazide [extracellular space] | several | - | - | -
7OH_EFV_GLCt2: Glucuronate transport in via proton symport 7-hydroxy-Efavirenz Glucuronide | 7-hydroxy-Efavirenz Glucuronide [extracellular space] + proton [extracellular space] -> 7-hydroxy-Efavirenz Glucuronide [cytosol] + proton [cytosol] | several | - | - | -
7OH_EFVte: beta-glucuronidase reaction product export 7-hydroxy-Efavirenz | 7-hydroxy-Efavirenz [cytosol] -> 7-hydroxy-Efavirenz [extracellular space] | several | - | - | -
814DIOH_EFV_GLCt2: Glucuronate transport in via proton symport 8 14-Dihydroxyefavirenz Glucuronide | 8,14-Dihydroxyefavirenz Glucuronide [extracellular space] + proton [extracellular space] -> 8,14-Dihydroxyefavirenz Glucuronide [cytosol] + proton [cytosol] | several | - | - | -
814DIOH_EFVte: beta-glucuronidase reaction product export 8 14-Dihydroxyefavirenz | 8,14-Dihydroxyefavirenz [cytosol] -> 8,14-Dihydroxyefavirenz [extracellular space] | several | - | - | -
8OH_EFV_GLCt2: Glucuronate transport in via proton symport 8-hydroxy-Efavirenz Glucuronide | 8-hydroxy-Efavirenz Glucuronide [extracellular space] + proton [extracellular space] -> 8-hydroxy-Efavirenz Glucuronide [cytosol] + proton [cytosol] | several | - | - | -
8OH_EFVte: beta-glucuronidase reaction product export 8-hydroxy-Efavirenz | 8-hydroxy-Efavirenz [cytosol] -> 8-hydroxy-Efavirenz [extracellular space] | several | - | - | -
ABUTt2r: Transport of 4-Aminobutyrate  via Proton Symport, Reversible | 4-Aminobutanoate [extracellular space] + proton [extracellular space] <-> 4-Aminobutanoate [cytosol] + proton [cytosol] | several | - | - | -
ACALDt: Acetaldehyde Reversible Transport | Acetaldehyde [extracellular space] <-> Acetaldehyde [cytosol] | several | - | - | -
ACGApts: N-Acetyl-D-glucosamine transport via PEP:Pyr PTS | N-acetyl-D-glucosamine [extracellular space] + Phosphoenolpyruvate [cytosol] -> N-acetyl-D-glucosamine 6-phosphate(2-) [cytosol] + Pyruvate [cytosol] | several | 2.7.1.69 | BIL_RS08495 and unknown gene and BIL_RS08490 and unknown gene | -
ACMPGLUt2: Glucuronate transport in via proton symport Acetaminophen glucuronide | Acetaminophen glucuronide [extracellular space] + proton [extracellular space] -> Acetaminophen glucuronide [cytosol] + proton [cytosol] | several | - | - | -
ACMP_GLCt2: Glucuronate transport in via proton symport Acetaminophen Glucuronide | Acetaminophen Glucuronide [extracellular space] + proton [extracellular space] -> Acetaminophen Glucuronide [cytosol] + proton [cytosol] | several | - | - | -
ACMPte: beta-glucuronidase reaction product export Acetaminophen | acetaminophen/ paracetamol [cytosol] -> acetaminophen/ paracetamol [extracellular space] | several | - | - | -
AC_AMN_B_GLY_GLCt2: Glucuronate transport in via proton symport Acetyl 4-Aminobenzoylglycine Glucuronide | Acetyl 4-Aminobenzoylglycine Glucuronide [extracellular space] + proton [extracellular space] -> Acetyl 4-Aminobenzoylglycine Glucuronide [cytosol] + proton [cytosol] | several | - | - | -
AC_AMN_B_GLYte: beta-glucuronidase reaction product export Acetyl 4-Aminobenzoylglycine | Acetyl 4-Aminobenzoylglycine [cytosol] -> Acetyl 4-Aminobenzoylglycine [extracellular space] | several | - | - | -
ACtr: acetate transporter | Acetate [extracellular space] <-> Acetate [cytosol] | several | - | - | -
ADEt2: adenine transport in via proton symport | Adenine [extracellular space] + proton [extracellular space] -> Adenine [cytosol] + proton [cytosol] | several | - | - | -
ALAASPabc: L-alanyl-L-aspartate transport via ABC system | L-alanyl-L-aspartate [extracellular space] + ATP [cytosol] + Water [cytosol] -> ADP [cytosol] + L-alanyl-L-aspartate [cytosol] + proton [cytosol] + hydrogenphosphate [cytosol] | several | - | BIL_RS06870 or BIL_RS03490 or (BIL_RS05140 or BIL_RS03680) or BIL_RS07315 | -
ALAGLNabc: L-alanyl-L-glutamine transport via ABC system | L-alanyl-L-glutamine [extracellular space] + ATP [cytosol] + Water [cytosol] -> ADP [cytosol] + L-alanyl-L-glutamine [cytosol] + proton [cytosol] + hydrogenphosphate [cytosol] | several | - | BIL_RS06870 or BIL_RS03490 or (BIL_RS03680 or BIL_RS05140) or BIL_RS07315 | -
ALAGLUabc: L-alanyl-L-glutamate transport via ABC system | L-alanyl-L-glutamate [extracellular space] + ATP [cytosol] + Water [cytosol] -> ADP [cytosol] + L-alanyl-L-glutamate [cytosol] + proton [cytosol] + hydrogenphosphate [cytosol] | several | - | BIL_RS06870 or BIL_RS03490 or (BIL_RS05140 or BIL_RS03680) or BIL_RS07315 | -
ALAGLYabc: L-alanylglycine transport via ABC system | L-alanylglycine [extracellular space] + ATP [cytosol] + Water [cytosol] -> ADP [cytosol] + L-alanylglycine [cytosol] + proton [cytosol] + hydrogenphosphate [cytosol] | several | - | BIL_RS06870 or BIL_RS03490 or (BIL_RS05140 or BIL_RS03680) or BIL_RS07315 | -
ALAHISabc: L-alanyl-L-histidine transport via ABC system | L-alanyl-L-histidine [extracellular space] + ATP [cytosol] + Water [cytosol] -> ADP [cytosol] + L-alanyl-L-histidine [cytosol] + proton [cytosol] + hydrogenphosphate [cytosol] | several | - | BIL_RS06870 or BIL_RS03490 or (BIL_RS03680 or BIL_RS05140) or BIL_RS07315 | -
ALALEUabc: L-alanyl-L-leucine transport via ABC system | L-alanyl-L-leucine [extracellular space] + ATP [cytosol] + Water [cytosol] -> ADP [cytosol] + L-alanyl-L-leucine [cytosol] + proton [cytosol] + hydrogenphosphate [cytosol] | several | - | BIL_RS06870 or BIL_RS03490 or (BIL_RS03680 or BIL_RS05140) or BIL_RS07315 | -
ALATHRabc: L-alanyl-L-threonine transport via ABC system | L-alanyl-L-threonine [extracellular space] + ATP [cytosol] + Water [cytosol] -> ADP [cytosol] + L-alanyl-L-threonine [cytosol] + proton [cytosol] + hydrogenphosphate [cytosol] | several | - | BIL_RS06870 or BIL_RS03490 or (BIL_RS03680 or BIL_RS05140) or BIL_RS07315 | -
ALAt2r: L-Alanine Reversible Transport via Proton Symport | L-alanine [extracellular space] + proton [extracellular space] <-> L-alanine [cytosol] + proton [cytosol] | several | - | - | -
ALPZ_4OH_GLCt2: Glucuronate transport in via proton symport 4-Hydroxyalprazolam Glucuronide | 4-Hydroxyalprazolam Glucuronide [extracellular space] + proton [extracellular space] -> 4-Hydroxyalprazolam Glucuronide [cytosol] + proton [cytosol] | several | - | - | -
ALPZ_4OHte: beta-glucuronidase reaction product export 4-Hydroxyalprazolam | 4-Hydroxyalprazolam [cytosol] -> 4-Hydroxyalprazolam [extracellular space] | several | - | - | -
ALPZ_AOH_GLCt2: Glucuronate transport in via proton symport Alpha-Hydroxyalprazolam Glucuronide | Alpha-Hydroxyalprazolam Glucuronide [extracellular space] + proton [extracellular space] -> Alpha-Hydroxyalprazolam Glucuronide [cytosol] + proton [cytosol] | several | - | - | -
ALPZ_AOHte: beta-glucuronidase reaction product export Alpha-Hydroxyalprazolam | Alpha-Hydroxyalprazolam [cytosol] -> Alpha-Hydroxyalprazolam [extracellular space] | several | - | - | -
AM14_GLCt2: Glucuronate transport in via proton symport Desmethylalfentanil Glucuronide (AM14 Glucuronide) | Desmethylalfentanil Glucuronide (AM14 Glucuronide) [extracellular space] + proton [extracellular space] -> Desmethylalfentanil Glucuronide (AM14 Glucuronide) [cytosol] + proton [cytosol] | several | - | - | -
AM14te: beta-glucuronidase reaction product export Desmethylalfentanil (AM14) | Desmethylalfentanil (AM14) [cytosol] -> Desmethylalfentanil (AM14) [extracellular space] | several | - | - | -
AM1CCSte: beta-glucuronidase reaction product export AM1c (cyclosporine) | AM1c (cyclosporine) [cytosol] -> AM1c (cyclosporine) [extracellular space] | several | - | - | -
AM1CGLCt2: Glucuronate transport in via proton symport AM1c-glucuronide (cyclosporine) | AM1c-glucuronide (cyclosporine) [extracellular space] + proton [extracellular space] -> AM1c-glucuronide (cyclosporine) [cytosol] + proton [cytosol] | several | - | - | -
AM5_GLCt2: Glucuronate transport in via proton symport N-(4-Hydroxyphenyl)Propanamide Glucuronide (AM5 Glucuronide) | N-(4-Hydroxyphenyl)Propanamide Glucuronide (AM5 Glucuronide) [extracellular space] + proton [extracellular space] -> N-(4-Hydroxyphenyl)Propanamide Glucuronide (AM5 Glucuronide) [cytosol] + proton [cytosol] | several | - | - | -
AM5te: beta-glucuronidase reaction product export N-(4-Hydroxyphenyl)Propanamide (AM5) | N-(4-Hydroxyphenyl)Propanamide (AM5) [cytosol] -> N-(4-Hydroxyphenyl)Propanamide (AM5) [extracellular space] | several | - | - | -
AM6_GLCt2: Glucuronate transport in via proton symport Desmethylnoralfentanil Glucuronide (AM6 Glucuronide) | Desmethylnoralfentanil Glucuronide (AM6 Glucuronide) [extracellular space] + proton [extracellular space] -> Desmethylnoralfentanil Glucuronide (AM6 Glucuronide) [cytosol] + proton [cytosol] | several | - | - | -
AM6te: beta-glucuronidase reaction product export Desmethylnoralfentanil (AM6) | Desmethylnoralfentanil (AM6) [cytosol] -> Desmethylnoralfentanil (AM6) [extracellular space] | several | - | - | -
AMIO_C_GLCt2: Glucuronate transport in via proton symport Carboxylamiodarone Glucuronide (M19) | Carboxylamiodarone Glucuronide (M19) [extracellular space] + proton [extracellular space] -> Carboxylamiodarone Glucuronide (M19) [cytosol] + proton [cytosol] | several | - | - | -
AMIO_Cte: beta-glucuronidase reaction product export Carboxylamiodarone (M12) | Carboxylamiodarone (M12) [cytosol] -> Carboxylamiodarone (M12) [extracellular space] | several | - | - | -
AMIO_GLCt2: Glucuronate transport in via proton symport Amiodarone Glucuronide (M16) | Amiodarone Glucuronide (M16) [extracellular space] + proton [extracellular space] -> Amiodarone Glucuronide (M16) [cytosol] + proton [cytosol] | several | - | - | -
AMIOte: beta-glucuronidase reaction product export Amiodarone | Amiodarone [cytosol] -> Amiodarone [extracellular space] | several | - | - | -
AMNTD_M6_GLCt2: Glucuronate transport in via proton symport Amantadine M6 Glucuronide | Amantadine M6 Glucuronide [extracellular space] + proton [extracellular space] -> Amantadine M6 Glucuronide [cytosol] + proton [cytosol] | several | - | - | -
AMNTD_M6te: beta-glucuronidase reaction product export Oxidation Product Of M3 M6 | Oxidation Product Of M3 M6 [cytosol] -> Oxidation Product Of M3 M6 [extracellular space] | several | - | - | -
AMN_B_GLY_GLCt2: Glucuronate transport in via proton symport 4-Aminobenzoylglycine Glucuronide | 4-Aminobenzoylglycine Glucuronide [extracellular space] + proton [extracellular space] -> 4-Aminobenzoylglycine Glucuronide [cytosol] + proton [cytosol] | several | - | - | -
AMN_B_GLYte: beta-glucuronidase reaction product export 4-Aminobenzoylglycine | 4-Aminobenzoylglycine [cytosol] -> 4-Aminobenzoylglycine [extracellular space] | several | - | - | -
ARBTpts: arbutin transport via PEP:Pyr PTS | Arbutin [extracellular space] + Phosphoenolpyruvate [cytosol] -> Arbutin 6-phosphate [cytosol] + Pyruvate [cytosol] | several | - | BIL_RS01875 and BIL_RS08490 and BIL_RS01875 and BIL_RS08495 and BIL_RS01875 | -
ARBabc: L-arabinose transport via ABC system | L-arabinose [extracellular space] + ATP [cytosol] + Water [cytosol] -> ADP [cytosol] + L-arabinose [cytosol] + proton [cytosol] + hydrogenphosphate [cytosol] | several | 3.6.3.17 | ((BIL_RS09960 or BIL_RS09090 or BIL_RS09930 or BIL_RS01375) and (BIL_RS09935 or BIL_RS09085) and (BIL_RS09950 or BIL_RS03175 or BIL_RS09080 or BIL_RS09955 or BIL_RS09925)) or BIL_RS01445 or BIL_RS01440 or BIL_RS01435 | -
ARBt2r: L-arabinose transport via proton symport | L-arabinose [extracellular space] + proton [extracellular space] <-> L-arabinose [cytosol] + proton [cytosol] | several | - | BIL_RS07460 or BIL_RS07450 | -
ASPt2r: L-aspartate reversible transport via proton symport | L-aspartate [extracellular space] + proton [extracellular space] <-> L-aspartate [cytosol] + proton [cytosol] | several | - | - | -
ATVACIDte: beta-glucuronidase reaction product export atorvastatin-acid | atorvastatin-acid [cytosol] -> atorvastatin-acid [extracellular space] | several | - | - | -
ATVACYLGLUCt2: Glucuronate transport in via proton symport atorvastatin-acyl-glucuronide / G2 | atorvastatin-acyl-glucuronide / G2 [extracellular space] + proton [extracellular space] -> atorvastatin-acyl-glucuronide / G2 [cytosol] + proton [cytosol] | several | - | - | -
ATVETHGLUCt2: Glucuronate transport in via proton symport atorvastatin-ether-glucuronide -G1 | atorvastatin-ether-glucuronide -G1 [extracellular space] + proton [extracellular space] -> atorvastatin-ether-glucuronide -G1 [cytosol] + proton [cytosol] | several | - | - | -
ATVLACGLUCt2: Glucuronate transport in via proton symport atorvastatin-lactone-ether-glucuronide / G3 | atorvastatin-lactone-ether-glucuronide / G3 [extracellular space] + proton [extracellular space] -> atorvastatin-lactone-ether-glucuronide / G3 [cytosol] + proton [cytosol] | several | - | - | -
ATVLACte: beta-glucuronidase reaction product export atorvastatin-lactone | atorvastatin-lactone [cytosol] -> atorvastatin-lactone [extracellular space] | several | - | - | -
BHPM_GLCt2: Glucuronate transport in via proton symport Bis-(P-Hydroxy-Phenyl)-Pyridyl-2-Methane Glucuronide | Bis-(P-Hydroxy-Phenyl)-Pyridyl-2-Methane Glucuronide [extracellular space] + proton [extracellular space] -> Bis-(P-Hydroxy-Phenyl)-Pyridyl-2-Methane Glucuronide [cytosol] + proton [cytosol] | several | - | - | -
BHPMte: beta-glucuronidase reaction product export (Bis-(P-Hydroxyphenyl)-Pyridyl-2-Methane | (Bis-(P-Hydroxyphenyl)-Pyridyl-2-Methane [cytosol] -> (Bis-(P-Hydroxyphenyl)-Pyridyl-2-Methane [extracellular space] | several | - | - | -
BIACt1: Bile acid transport, cholate | Cholate [extracellular space] + proton [extracellular space] <-> Cholate [cytosol] + proton [cytosol] | several | - | - | -
BIACt2: Bile acid transport, chenodeoxycholate | chenodeoxycholate [extracellular space] + proton [extracellular space] <-> chenodeoxycholate [cytosol] + proton [cytosol] | several | - | - | -
BILR_355te: beta-glucuronidase reaction product export BILR 355 | BILR 355 [cytosol] -> BILR 355 [extracellular space] | several | - | - | -
BILR_M10t2: Glucuronate transport in via proton symport BILR M10 | BILR M10 [extracellular space] + proton [extracellular space] -> BILR M10 [cytosol] + proton [cytosol] | several | - | - | -
BILR_M12t2: Glucuronate transport in via proton symport BILR M12 | BILR M12 [extracellular space] + proton [extracellular space] -> BILR M12 [cytosol] + proton [cytosol] | several | - | - | -
BILR_M14te: beta-glucuronidase reaction product export BILR M14 | BILR M14 [cytosol] -> BILR M14 [extracellular space] | several | - | - | -
BILR_M15t2: Glucuronate transport in via proton symport BILR M15 | BILR M15 [extracellular space] + proton [extracellular space] -> BILR M15 [cytosol] + proton [cytosol] | several | - | - | -
BILR_M16t2: Glucuronate transport in via proton symport BILR M16 | BILR M16 [extracellular space] + proton [extracellular space] -> BILR M16 [cytosol] + proton [cytosol] | several | - | - | -
BILR_M7te: beta-glucuronidase reaction product export BILR M7 | BILR M7 [cytosol] -> BILR M7 [extracellular space] | several | - | - | -
BSN_GLCt2: Glucuronate transport in via proton symport Bosentan Glucuronide | Bosentan Glucuronide [extracellular space] + proton [extracellular space] -> Bosentan Glucuronide [cytosol] + proton [cytosol] | several | - | - | -
BSNte: beta-glucuronidase reaction product export Bosentan | Bosentan [cytosol] -> Bosentan [extracellular space] | several | - | - | -
BTNT5r: Biotin uptake via permease (reversible) | Biotin [extracellular space] <-> Biotin [cytosol] | several | - | - | -
BTNabc: Biotin transport via ABC system | ATP [cytosol] + Biotin [extracellular space] + Water [cytosol] -> ADP [cytosol] + Biotin [cytosol] + proton [cytosol] + hydrogenphosphate [cytosol] | several | - | 722911.3.1711_16.peg | -
BUTAMt2r: n-butylamine transport in via proton symport | n-butylamine [extracellular space] + proton [extracellular space] <-> n-butylamine [cytosol] + proton [cytosol] | several | - | - | -
BZ_GLCt2: Glucuronate transport in via proton symport Benzoic Acid Glucuronide | Benzoic Acid Glucuronide [extracellular space] + proton [extracellular space] -> Benzoic Acid Glucuronide [cytosol] + proton [cytosol] | several | - | - | -
BZte: beta-glucuronidase reaction product export Benzoate | benzoate [cytosol] -> benzoate [extracellular space] | several | - | - | -
CARIBUPGLU_St2: Glucuronate transport in via proton symport (in),S-carboxy ibuprofen glucuronide | S-carboxy ibuprofen glucuronide [extracellular space] + proton [extracellular space] -> S-carboxy ibuprofen glucuronide [cytosol] + proton [cytosol] | several | - | - | -
CARIBUP_Ste: beta-glucuronidase reaction product export,S-carboxy ibuprofen | S-carboxy ibuprofen [cytosol] -> S-carboxy ibuprofen [extracellular space] | several | - | - | -
CAt4i: Calcium transport via proton antiport, irreversible | calcium(2+) [extracellular space] + proton [cytosol] -> calcium(2+) [cytosol] + proton [extracellular space] | several | - | - | -
CBZ_GLCt2: Glucuronate transport in via proton symport Carbamazepine Glucuronide | Carbamazepine Glucuronide [extracellular space] + proton [extracellular space] -> Carbamazepine Glucuronide [cytosol] + proton [cytosol] | several | - | - | -
CBZte: beta-glucuronidase reaction product export Carbamazepine | Carbamazepine [cytosol] -> Carbamazepine [extracellular space] | several | - | - | -
CBl1te: Cobalamin secretion | Cob(I)alamin [cytosol] -> Cob(I)alamin [extracellular space] | several | - | - | -
CD2abc1: cadmium transport out via ABC system | ATP [cytosol] + Cadmium [cytosol] + Water [cytosol] -> ADP [cytosol] + Cadmium [extracellular space] + proton [cytosol] + hydrogenphosphate [cytosol] | several | 3.6.3.3, 3.6.3.46 | BIL_RS06240 or BIL_RS09830 or BIL_RS08480 | -
CD2t6r: cadmium transport out via antiport, reversible | Cadmium [cytosol] + proton [extracellular space] + potassium [extracellular space] <-> Cadmium [extracellular space] + proton [cytosol] + potassium [cytosol] | several | - | BIL_RS03290 | -
Kt1r: potassium transport via uniport reversible (facilitated diffusion) | potassium [extracellular space] <-> potassium [cytosol] | several | - | - | -
Kt3: potassium proton antiporter irreversible | proton [extracellular space] + potassium [cytosol] -> proton [cytosol] + potassium [extracellular space] | several | - | BIL_RS06280 or BIL_RS06285 | -
ZN2t4: Zinc transport out via antiport | proton [extracellular space] + potassium [extracellular space] + Zinc [cytosol] <-> proton [cytosol] + potassium [cytosol] + Zinc [extracellular space] | several | - | BIL_RS03290 | -
ZNabc: zinc transport via ABC system | ATP [cytosol] + Water [cytosol] + Zinc [extracellular space] -> ADP [cytosol] + proton [cytosol] + hydrogenphosphate [cytosol] + Zinc [cytosol] | several | 3.6.3.5 | (BIL_RS06025 or BIL_RS06715) and BIL_RS06030 and BIL_RS06035 | -
CD6168_GLCt2: Glucuronate transport in via proton symport CD6168 Glucuronide | CD6168 Glucuronide [extracellular space] + proton [extracellular space] -> CD6168 Glucuronide [cytosol] + proton [cytosol] | several | - | - | -
CD6168te: beta-glucuronidase reaction product export CD6168 | CD6168 [cytosol] -> CD6168 [extracellular space] | several | - | - | -
CGLYabc: L-cysteinylglycine transport via ABC system | ATP [cytosol] + L-cysteinylglycine [extracellular space] + Water [cytosol] -> ADP [cytosol] + L-cysteinylglycine [cytosol] + proton [cytosol] + hydrogenphosphate [cytosol] | several | - | BIL_RS06870 or BIL_RS03490 or (BIL_RS03680 or BIL_RS05140) or BIL_RS07315 | -
CHLPHNCL_GLCt2: Glucuronate transport in via proton symport Chloramphenicol 3-Glucuronide | Chloramphenicol 3-Glucuronide [extracellular space] + proton [extracellular space] -> Chloramphenicol 3-Glucuronide [cytosol] + proton [cytosol] | several | - | - | -
CLCXB_C_GLCt2: Glucuronate transport in via proton symport Carboxycelecoxib Glucuronide | Carboxycelecoxib Glucuronide [extracellular space] + proton [extracellular space] -> Carboxycelecoxib Glucuronide [cytosol] + proton [cytosol] | several | - | - | -
CLCXB_Cte: beta-glucuronidase reaction product export Carboxycelecoxib | Carboxycelecoxib [cytosol] -> Carboxycelecoxib [extracellular space] | several | - | - | -
CLCXB_GLCt2: Glucuronate transport in via proton symport Celecoxib Glucuronide | Celecoxib Glucuronide [extracellular space] + proton [extracellular space] -> Celecoxib Glucuronide [cytosol] + proton [cytosol] | several | - | - | -
CLCXBte: beta-glucuronidase reaction product export Celecoxib | Celecoxib [cytosol] -> Celecoxib [extracellular space] | several | - | - | -
CLOBI_Cte: beta-glucuronidase reaction product export Clopidogrel Carboxylic Acid | Clopidogrel Carboxylic Acid [cytosol] -> Clopidogrel Carboxylic Acid [extracellular space] | several | - | - | -
CLOBI_GLCt2: Glucuronate transport in via proton symport Clopidogrel Acyl-Beta-D-Glucuronide | Clopidogrel Acyl-Beta-D-Glucuronide [extracellular space] + proton [extracellular space] -> Clopidogrel Acyl-Beta-D-Glucuronide [cytosol] + proton [cytosol] | several | - | - | -
CO2t: CO2 Transporter via Diffusion | Carbon dioxide [extracellular space] <-> Carbon dioxide [cytosol] | several | - | - | -
COBALTt5: cobalt transport in/out via permease (no H+) | Co2+ [cytosol] <-> Co2+ [extracellular space] | several | - | BIL_RS04015 | -
CRVSM1te: beta-glucuronidase reaction product export cerivastatin-M1 | cerivastatin-M1 [cytosol] -> cerivastatin-M1 [extracellular space] | several | - | - | -
CRVSM23te: beta-glucuronidase reaction product export cerivastatin-M23 | cerivastatin-M23 [cytosol] -> cerivastatin-M23 [extracellular space] | several | - | - | -
CVM1GLUCt2: Glucuronate transport in via proton symport cerivastatin-M1-glucuronide | cerivastatin-M1-glucuronide [extracellular space] + proton [extracellular space] -> cerivastatin-M1-glucuronide [cytosol] + proton [cytosol] | several | - | - | -
CVM23GLUCt2: Glucuronate transport in via proton symport cerivastatin-M23-glucuronide | cerivastatin-M23-glucuronide [extracellular space] + proton [extracellular space] -> cerivastatin-M23-glucuronide [cytosol] + proton [cytosol] | several | - | - | -
CYSt2r: L-cysteine reversible transport via proton symport | L-cysteine [extracellular space] + proton [extracellular space] <-> L-cysteine [cytosol] + proton [cytosol] | several | - | - | -
DAA_GLCt2: Glucuronate transport in via proton symport Deaminated Amiodarone Glucuronide (M14) | Deaminated Amiodarone Glucuronide (M14) [extracellular space] + proton [extracellular space] -> Deaminated Amiodarone Glucuronide (M14) [cytosol] + proton [cytosol] | several | - | - | -
DAAte: beta-glucuronidase reaction product export Deaminated Amiodarone (M5) | Deaminated Amiodarone (M5) [cytosol] -> Deaminated Amiodarone (M5) [extracellular space] | several | - | - | -
DCAT: Deoxycholate exporter | deoxycholic acid [cytosol] + proton [cytosol] <-> deoxycholic acid [extracellular space] + proton [extracellular space] | several | - | - | -
DCF_GLCt2: Glucuronate transport in via proton symport Diclofenac Acyl Glucuronide | Diclofenac Acyl Glucuronide [extracellular space] + proton [extracellular space] -> Diclofenac Acyl Glucuronide [cytosol] + proton [cytosol] | several | - | - | -
DCFte: beta-glucuronidase reaction product export Diclofenac | Diclofenac [cytosol] -> Diclofenac [extracellular space] | several | - | - | -